A KEGG organism pathway
Organism: Enterobacteriaceae bacterium FGI 57 (Prokaryotes > Bacteria > Enterobacteria > unclassified Enterobacteriaceae) (part 6 of 10)
The steps and any description are KEGG's general ones. This genome's genes are matched to them by orthology.

Reaction sequence 87 (genes listed for only part of it)
12) Citrate <=> (3S)-Citryl-CoA. Reaction R01322. No gene is listed for this step.
13) (3S)-Citryl-CoA <=> Oxaloacetate + Acetyl-CoA. Reaction R00354. No gene is listed for this step.

Reaction sequence 88 (genes listed for only part of it)
1) CO2 + D-Ribulose 1,5-bisphosphate <=> 3-Phospho-D-glycerate. Reaction R00024. No gene is listed for this step.
2) 3-Phospho-D-glycerate <=> 3-Phospho-D-glyceroyl phosphate. Reaction R01512 (D782_0784), as in step 7 of reaction sequence 11.
3) 3-Phospho-D-glyceroyl phosphate <=> D-Glyceraldehyde 3-phosphate. Reaction R01061 (D782_2314, D782_2590), as in step 6 of reaction sequence 11.
4) D-Glyceraldehyde 3-phosphate <=> Glycerone phosphate. Reaction R01015 (D782_0067), as in step 5 of reaction sequence 11.
5) D-Glyceraldehyde 3-phosphate + Glycerone phosphate <=> D-Fructose 1,6-bisphosphate. Reaction R01068 (D782_0785, D782_1538), as in step 4 of reaction sequence 11.
6) D-Fructose 1,6-bisphosphate <=> D-Fructose 6-phosphate. Reaction R00762 (D782_0072, D782_4032), as in step 8 of reaction sequence 23.
7) D-Fructose 6-phosphate + D-Glyceraldehyde 3-phosphate <=> D-Erythrose 4-phosphate + D-Xylulose 5-phosphate. Reaction R01067 (D782_0780, D782_1199, D782_4200, D782_4201), as in step 8 of reaction sequence 6.
8) D-Erythrose 4-phosphate + Glycerone phosphate <=> Sedoheptulose 1,7-bisphosphate. Sedoheptulose 1,7-bisphosphate <=> Glycerone phosphate + D-Erythrose 4-phosphate (R01829, EC 4.1.2.13). Catalysed by fructose-bisphosphate aldolase, class II: D782_0785; fructose-bisphosphate aldolase, class I: D782_1538.
9) From the product of step 7: D-Erythrose 4-phosphate + D-Fructose 6-phosphate <=> Sedoheptulose 7-phosphate + D-Glyceraldehyde 3-phosphate. Reaction R08575 (D782_3856), as in step 7 of reaction sequence 6.
10) From the product of step 8: Sedoheptulose 1,7-bisphosphate <=> Sedoheptulose 7-phosphate. Reaction R01845. No gene is listed for this step.
11) Sedoheptulose 7-phosphate + D-Glyceraldehyde 3-phosphate <=> D-Ribose 5-phosphate + D-Xylulose 5-phosphate. Reaction R01641 (D782_0780, D782_1199, D782_4200, D782_4201), as in step 6 of reaction sequence 6.
12) D-Ribose 5-phosphate <=> D-Ribulose 5-phosphate. Reaction R01056 (D782_0796, D782_2342), as in step 5 of reaction sequence 6.
13) From the product of step 11: D-Xylulose 5-phosphate <=> D-Ribulose 5-phosphate. Reaction R01529 (D782_0331, D782_3529), as in step 4 of reaction sequence 6.
14) D-Ribulose 5-phosphate <=> D-Ribulose 1,5-bisphosphate. ATP + D-Ribulose 5-phosphate <=> ADP + D-Ribulose 1,5-bisphosphate (R01523, EC 2.7.1.19). Catalysed by phosphoribulokinase: D782_0348.

Reaction sequence 89 (genes listed for only part of it)
1) Uroporphyrinogen III <=> Precorrin 2. Reaction R03194 (D782_0335, D782_0943, D782_4348), as in step 6 of reaction sequence 26.
2) Precorrin 2 <=> Precorrin 3A. S-Adenosyl-L-methionine + Precorrin 2 <=> S-Adenosyl-L-homocysteine + Precorrin 3A + H+ (R03948, EC 2.1.1.130). Catalysed by precorrin-2/cobalt-factor-2 C20-methyltransferase: precorrin-2 C20-methyltransferase.
3) Precorrin 3A <=> Precorrin 3B. Reaction R05217. No gene is listed for this step.
4) Precorrin 3B <=> Precorrin 4. S-Adenosyl-L-methionine + Precorrin 3B <=> S-Adenosyl-L-homocysteine + Precorrin 4 (R05180, EC 2.1.1.131). Catalysed by precorrin-3B C17-methyltransferase / cobalt-factor III methyltransferase: D782_1628.
5) Precorrin 4 <=> Precorrin 5. S-Adenosyl-L-methionine + Precorrin 4 <=> S-Adenosyl-L-homocysteine + Precorrin 5 (R05181, EC 2.1.1.133). Catalysed by precorrin-4/cobalt-precorrin-4 C11-methyltransferase: D782_1626.
6) Precorrin 5 <=> Precorrin 6X. Reaction R05219. No gene is listed for this step.
7) Precorrin 6X <=> Precorrin 6Y. Precorrin 6Y + NADP+ <=> Precorrin 6X + NADPH + H+ (R05150, EC 1.3.1.54). Catalysed by precorrin-6A/cobalt-precorrin-6A reductase: D782_1629.
8) Precorrin 6Y <=> Precorrin 8X. Reaction R05149. No gene is listed for this step.
9) Precorrin 8X <=> Hydrogenobyrinate (R05177, EC 5.4.99.61). Catalysed by precorrin-8X/cobalt-precorrin-8 methylmutase: D782_1622.
10) Hydrogenobyrinate <=> Hydrogenobyrinate a,c diamide. Hydrogenobyrinate + 2 L-Glutamine + 2 ATP + 2 H2O <=> Hydrogenobyrinate a,c diamide + 2 Orthophosphate + 2 L-Glutamate + 2 ADP (R05224, EC 6.3.5.9). Catalysed by cobyrinic acid a,c-diamide synthase: hydrogenobyrinic acid a.
11) Hydrogenobyrinate a,c diamide <=> Cob(II)yrinate a,c diamide. Reaction R05227. No gene is listed for this step.

Reaction sequence 90 (genes listed for only part of it)
1) L-Lysine <=> D-Lysine (R00460, EC 5.1.1.10). Catalysed by amino-acid racemase: D782_0870.
2) D-Lysine <=> 6-Amino-2-oxohexanoate. Reaction R13034. No gene is listed for this step.
3) 6-Amino-2-oxohexanoate <=> Delta1-Piperideine-2-carboxylate. 6-Amino-2-oxohexanoate <=> Delta1-Piperideine-2-carboxylate + H2O (R04175). Non-enzymatic.
4) Delta1-Piperideine-2-carboxylate <=> L-Pipecolate. L-Pipecolate + NADP+ <=> Delta1-Piperideine-2-carboxylate + NADPH + H+ (R02203, EC 1.5.1.21). Catalysed by delta1-piperideine-2-carboxylate reductase: D782_3914.
5) L-Pipecolate <=> (S)-2,3,4,5-Tetrahydropyridine-2-carboxylate. Reaction R08414. No gene is listed for this step.
6) (S)-2,3,4,5-Tetrahydropyridine-2-carboxylate <=> L-2-Aminoadipate 6-semialdehyde. Reaction R02317. No gene is listed for this step.
7) L-2-Aminoadipate 6-semialdehyde <=> L-2-Aminoadipate. Reaction R13037. No gene is listed for this step.
8) L-2-Aminoadipate <=> 2-Oxoadipate. L-2-Aminoadipate + 2-Oxoglutarate <=> 2-Oxoadipate + L-Glutamate (R01939, EC 2.6.1.39). Catalysed by 2-aminoadipate transaminase: D782_3268.
9) 2-Oxoadipate <=> (R)-2-Hydroxyglutarate. 2-Oxoadipate + Oxygen <=> (R)-2-Hydroxyglutarate + CO2 (R13011, EC 1.13.11.93). Catalysed by 2-oxoadipate dioxygenase/decarboxylase: D782_2302.
10) (R)-2-Hydroxyglutarate <=> 2-Oxoglutarate (R13036, EC 1.1.-.-). Catalysed by (R)-2-hydroxyglutarate dehydrogenase: D782_1959.
11) 2-Oxoglutarate <=> Succinate. Reaction R12216 (D782_2799), as in step 6 of reaction sequence 33.

Reaction sequence 91 (genes listed for only part of it)
1) D-Glucose 1-phosphate <=> ADP-glucose. Reaction R00948 (D782_0287), as in step 3 of reaction sequence 65.
2) ADP-glucose <=> Amylose. Reaction R02421 (D782_0288), as in step 4 of reaction sequence 65.
3) Amylose <=> Starch. Reaction R02110 (D782_0285), as in step 5 of reaction sequence 65.
4) Starch <=> Maltodextrin. Reaction R11261. No gene is listed for this step.
5) Maltodextrin <=> 1-alpha-D-[(1->4)-alpha-D-Glucosyl](n-1)-alpha-D-glucopyranoside (R01824, EC 5.4.99.15). Catalysed by (1->4)-alpha-D-glucan 1-alpha-D-glucosylmutase: D782_2169.
6) 1-alpha-D-[(1->4)-alpha-D-Glucosyl](n-1)-alpha-D-glucopyranoside <=> alpha,alpha-Trehalose. 1-alpha-D-[(1->4)-alpha-D-Glucosyl](n-1)-alpha-D-glucopyranoside + H2O <=> alpha,alpha-Trehalose + Maltodextrin (R11256, EC 3.2.1.141). Catalysed by maltooligosyltrehalose trehalohydrolase: D782_2170.

Reaction sequence 92 (genes listed for only part of it)
1) D-Galactonate <=> 2-Dehydro-3-deoxy-D-galactonate. Reaction R03033. No gene is listed for this step.
2) 2-Dehydro-3-deoxy-D-galactonate <=> 2-Dehydro-3-deoxy-6-phospho-D-galactonate. ATP + 2-Dehydro-3-deoxy-D-galactonate <=> ADP + 2-Dehydro-3-deoxy-6-phospho-D-galactonate (R03387, EC 2.7.1.58). Catalysed by 2-dehydro-3-deoxygalactonokinase: D782_0029.
3) 2-Dehydro-3-deoxy-6-phospho-D-galactonate <=> D-Glyceraldehyde 3-phosphate. 2-Dehydro-3-deoxy-6-phospho-D-galactonate <=> Pyruvate + D-Glyceraldehyde 3-phosphate (R01064, EC 4.1.2.21). Catalysed by 2-dehydro-3-deoxyphosphogalactonate aldolase: D782_0028.
4) D-Glyceraldehyde 3-phosphate <=> 3-Phospho-D-glyceroyl phosphate. Reaction R01061 (D782_2314, D782_2590), as in step 6 of reaction sequence 11.
5) 3-Phospho-D-glyceroyl phosphate <=> 3-Phospho-D-glycerate. Reaction R01512 (D782_0784), as in step 7 of reaction sequence 11.

Reaction sequence 93 (genes listed for only part of it)
1) L-Glutamate <=> 4-Aminobutanoate. Reaction R00261. No gene is listed for this step.
2) 4-Aminobutanoate <=> Succinate semialdehyde. 4-Aminobutanoate + 2-Oxoglutarate <=> Succinate semialdehyde + L-Glutamate (R01648, EC 2.6.1.19). Catalysed by 4-aminobutyrate aminotransferase: D782_2776; 4-aminobutyrate aminotransferase / (S)-3-amino-2-methylpropionate transaminase / 5-aminovalerate transaminase: D782_2802.
3) Succinate semialdehyde <=> Succinate. Succinate semialdehyde + NAD+ + H2O <=> Succinate + NADH + H+ (R00713, EC 1.2.1.16, 1.2.1.24). Catalysed by succinate-semialdehyde dehydrogenase / glutarate-semialdehyde dehydrogenase: D782_2801, D782_3942; succinate-semialdehyde dehydrogenase: D782_2190. Alternatively: Succinate semialdehyde + NADP+ + H2O <=> Succinate + NADPH + H+ (R00714, EC 1.2.1.16, 1.2.1.79). Catalysed by succinate-semialdehyde dehydrogenase / glutarate-semialdehyde dehydrogenase: D782_2801, D782_3942; succinate-semialdehyde dehydrogenase: D782_2190.

Reaction sequence 94 (genes listed for only part of it)
1) Tetrahydrofolate <=> 5,10-Methylenetetrahydrofolate. 5,10-Methylenetetrahydrofolate + Glycine + H2O <=> Tetrahydrofolate + L-Serine (R00945, EC 2.1.2.1). Catalysed by glycine hydroxymethyltransferase: D782_1125.
2) 5,10-Methylenetetrahydrofolate <=> 5,10-Methenyltetrahydrofolate. 5,10-Methylenetetrahydrofolate + NADP+ <=> 5,10-Methenyltetrahydrofolate + NADPH (R01220, EC 1.5.1.5). Catalysed by methylenetetrahydrofolate dehydrogenase (NADP+) / methenyltetrahydrofolate cyclohydrolase: D782_3305.
3) 5,10-Methenyltetrahydrofolate <=> 10-Formyltetrahydrofolate. 5,10-Methenyltetrahydrofolate + H2O <=> 10-Formyltetrahydrofolate + H+ (R01655, EC 3.5.4.9). Catalysed by methylenetetrahydrofolate dehydrogenase (NADP+) / methenyltetrahydrofolate cyclohydrolase: D782_3305.
4) 10-Formyltetrahydrofolate <=> Tetrahydrofolate. Reaction R00943. No gene is listed for this step.

Reaction sequence 95 (genes listed for only part of it)
1) Pyruvate <=> (R)-2-Methylmalate. Reaction R07399. No gene is listed for this step.
2) (R)-2-Methylmalate <=> 2-Methylmaleate. (R)-2-Methylmalate <=> 2-Methylmaleate + H2O (R03896, EC 4.2.1.35). Catalysed by 3-isopropylmalate/(R)-2-methylmalate dehydratase large subunit: D782_3796; 3-isopropylmalate/(R)-2-methylmalate dehydratase small subunit: D782_3797.
3) 2-Methylmaleate <=> D-erythro-3-Methylmalate. 2-Methylmaleate + H2O <=> D-erythro-3-Methylmalate (R03898, EC 4.2.1.35). Catalysed by 3-isopropylmalate/(R)-2-methylmalate dehydratase large subunit: D782_3796; 3-isopropylmalate/(R)-2-methylmalate dehydratase small subunit: D782_3797.
4) D-erythro-3-Methylmalate <=> 2-Oxobutanoate. 2-Oxobutanoate + CO2 + NADH + H+ <=> D-erythro-3-Methylmalate + NAD+ (R00994, EC 1.1.1.85). Catalysed by 3-isopropylmalate dehydrogenase: D782_3795.

Reaction sequence 96 (genes listed for only part of it)
1) L-Methionine <=> S-Adenosyl-L-methionine. Orthophosphate + Diphosphate + S-Adenosyl-L-methionine <=> ATP + L-Methionine + H2O (R00177, EC 2.5.1.6). Catalysed by S-adenosylmethionine synthetase: D782_0760.
2) S-Adenosyl-L-methionine <=> S-Adenosyl-L-homocysteine. Reaction R10404. No gene is listed for this step.
3) S-Adenosyl-L-homocysteine <=> S-Ribosyl-L-homocysteine. S-Adenosyl-L-homocysteine + H2O <=> S-Ribosyl-L-homocysteine + Adenine (R00194, EC 3.2.2.9). Catalysed by adenosylhomocysteine nucleosidase: D782_3711.
4) S-Ribosyl-L-homocysteine <=> L-Homocysteine. S-Ribosyl-L-homocysteine <=> (S)-4,5-Dihydroxypentane-2,3-dione + L-Homocysteine (R01291, EC 4.4.1.21). Catalysed by S-ribosylhomocysteine lyase: D782_1014.
5) L-Homocysteine <=> L-Cystathionine. Reaction R10305. No gene is listed for this step.
6) L-Cystathionine <=> L-Cysteine. Reaction R01001. No gene is listed for this step.

Reaction sequence 97 (genes listed for only part of it)
1) GMP <=> Guanosine. GMP + H2O <=> Guanosine + Orthophosphate (R01227, EC 3.1.3.5, 3.1.3.-). Catalysed by 5'-nucleotidase: D782_3175; 5'/3'-nucleotidase: 5'-nucleotidase; 5'-nucleotidase / UDP-sugar diphosphatase: D782_3343; GMP/IMP 5'-nucleotidase: D782_0318.
2) Guanosine <=> Guanine. Guanosine + Orthophosphate <=> Guanine + alpha-D-Ribose 1-phosphate (R02147, EC 2.4.2.1). Catalysed by purine-nucleoside phosphorylase: D782_1245; purine-nucleoside phosphorylase: D782_3881; purine-nucleoside/S-methyl-5'-thioadenosine phosphorylase / adenosine deaminase: D782_1083; purine/pyrimidine-nucleoside phosphorylase: D782_3469.
3) Guanine <=> Xanthine. Reaction R01676. No gene is listed for this step.
4) Xanthine <=> Urate. Reaction R02103 (D782_2161, D782_2162, D782_2163), as in step 7 of reaction sequence 40.

Reaction sequence 98 (genes listed for only part of it)
1) Sedoheptulose 7-phosphate <=> D-glycero-alpha-D-manno-Heptose 7-phosphate (R09769, EC 5.3.1.28). Catalysed by D-sedoheptulose 7-phosphate isomerase: D782_3623.
2) D-glycero-alpha-D-manno-Heptose 7-phosphate <=> D-glycero-alpha-D-manno-Heptose 1,7-bisphosphate. Reaction R09770. No gene is listed for this step.
3) D-glycero-alpha-D-manno-Heptose 1,7-bisphosphate <=> D-glycero-alpha-D-manno-Heptose 1-phosphate. D-glycero-alpha-D-manno-Heptose 1,7-bisphosphate + H2O <=> D-glycero-alpha-D-manno-Heptose 1-phosphate + Orthophosphate (R09771, EC 3.1.3.83). Catalysed by D-glycero-D-manno-heptose 1,7-bisphosphate phosphatase: D782_3671.
4) D-glycero-alpha-D-manno-Heptose 1-phosphate <=> GDP-D-glycero-alpha-D-manno-heptose. Reaction R09772. No gene is listed for this step.

Further reactions
3-Oxopropanoate <=> 3-Hydroxypropanoate. 3-Hydroxypropanoate + NADP+ <=> 3-Oxopropanoate + NADPH + H+ (R09289, EC 1.1.1.-). Catalysed by 3-hydroxy acid dehydrogenase / malonic semialdehyde reductase: D782_2216.
3-Hydroxypropionyl-CoA <=> Propenoyl-CoA. 3-Hydroxypropionyl-CoA <=> Propenoyl-CoA + H2O (R03045, EC 4.2.1.17). Catalysed by enoyl-CoA hydratase: D782_2327; 3-hydroxyacyl-CoA dehydrogenase / enoyl-CoA hydratase / 3-hydroxybutyryl-CoA epimerase: 3-hydroxyacyl-CoA dehydrogenase; 3-hydroxyacyl-CoA dehydrogenase / enoyl-CoA hydratase / 3-hydroxybutyryl-CoA epimerase / enoyl-CoA isomerase: D782_4309.
Propenoyl-CoA <=> Propanoyl-CoA. Propanoyl-CoA + NADP+ <=> Propenoyl-CoA + NADPH + H+ (R00919, EC 1.3.1.-). Catalysed by acrylyl-CoA reductase (NADPH): D782_0447.
2-Hydroxymuconate <=> gamma-Oxalocrotonate (R03966, EC 5.3.2.6). Catalysed by 4-oxalocrotonate tautomerase: D782_2115, D782_2807.
2-Hydroxy-5-methyl-cis,cis-muconate <=> 2-Oxo-5-methyl-cis-muconate (R05389, EC 5.3.2.6). Catalysed by 4-oxalocrotonate tautomerase: D782_2115, D782_2807.
3-Oxo-OPC8-CoA <=> OPC6-CoA. OPC6-CoA + Acetyl-CoA <=> CoA + 3-Oxo-OPC8-CoA (R07891, EC 2.3.1.16). Catalysed by acetyl-CoA acyltransferase: D782_1325, D782_4310.
3-Oxo-OPC6-CoA <=> OPC4-CoA. OPC4-CoA + Acetyl-CoA <=> CoA + 3-Oxo-OPC6-CoA (R07895, EC 2.3.1.16). Catalysed by acetyl-CoA acyltransferase: D782_1325, D782_4310.
3-Oxo-OPC4-CoA <=> (+)-7-Isojasmonic acid CoA. (+)-7-Isojasmonic acid CoA + Acetyl-CoA <=> CoA + 3-Oxo-OPC4-CoA (R07899, EC 2.3.1.16). Catalysed by acetyl-CoA acyltransferase: D782_1325, D782_4310.
2-Oxoglutarate <=> L-Glutamate. L-Glutamate + NADP+ + H2O <=> 2-Oxoglutarate + Ammonia + NADPH + H+ (R00248, EC 1.4.1.13, 1.4.1.4). Catalysed by glutamate dehydrogenase (NADP+): D782_2570; glutamate synthase (NADPH) large chain: D782_0482; glutamate synthase (NADPH) small chain: D782_0481.
5'-Methylthioadenosine <=> 5-Methylthio-D-ribose. 5'-Methylthioadenosine + H2O <=> Adenine + 5-Methylthio-D-ribose (R01401, EC 3.2.2.9). Catalysed by adenosylhomocysteine nucleosidase: D782_3711.
5'-Methylthioadenosine <=> S-Methyl-5-thio-D-ribose 1-phosphate. 5'-Methylthioadenosine + Orthophosphate <=> Adenine + S-Methyl-5-thio-D-ribose 1-phosphate (R01402, EC 2.4.2.28). Catalysed by purine-nucleoside/S-methyl-5'-thioadenosine phosphorylase / adenosine deaminase: D782_1083.
4-Methylthio-2-oxobutanoic acid <=> L-Methionine. 4-Methylthio-2-oxobutanoic acid + L-Glutamate <=> L-Methionine + 2-Oxoglutarate (R07396, EC 2.6.1.57). Catalysed by aromatic-amino-acid transaminase: D782_4211.
trans-Anhydromevalonate 5-phosphate <=> Isopentenyl phosphate. trans-Anhydromevalonate 5-phosphate <=> Isopentenyl phosphate + CO2 (R12895, EC 4.1.1.126). Catalysed by flavin prenyltransferase: D782_0826, D782_0957, D782_1360.
5-Methylphenazine-1-carboxylate <=> Pyocyanine. 5-Methylphenazine-1-carboxylate + NADH + Oxygen <=> Pyocyanine + NAD+ + CO2 + H2O (R11346, EC 1.14.13.218). Catalysed by 5-methylphenazine-1-carboxylate 1-monooxygenase: D782_1281.
Hydroxypyruvate <=> D-Glycerate. D-Glycerate + NAD+ <=> Hydroxypyruvate + NADH + H+ (R01388, EC 1.1.1.81). Catalysed by glyoxylate/hydroxypyruvate/2-ketogluconate reductase: D782_0176; glyoxylate/hydroxypyruvate reductase: D782_2709.
D-Glycerate <=> 2-Phospho-D-glycerate. D-Glycerate + ATP <=> 2-Phospho-D-glycerate + ADP (R08572, EC 2.7.1.165). Catalysed by glycerate 2-kinase: D782_0572, D782_0929.
2-Phosphoglycolate <=> Glycolate. 2-Phosphoglycolate + H2O <=> Glycolate + Orthophosphate (R01334, EC 3.1.3.18). Catalysed by phosphoglycolate phosphatase: D782_0332.
Glyoxylate + L-Glutamate <=> 2-Oxoglutarate + Glycine. Glycine + 2-Oxoglutarate <=> Glyoxylate + L-Glutamate (R00372, EC 2.6.1.-). Catalysed by 2-aminoadipate transaminase: D782_3268.
Glyoxylate <=> Glycine. L-Alanine + Glyoxylate <=> Pyruvate + Glycine (R00369, EC 2.6.1.-). Catalysed by 2-aminoadipate transaminase: D782_3268.
Hydroxypyruvate <=> D-Glycerate. D-Glycerate + NADP+ <=> Hydroxypyruvate + NADPH + H+ (R01392, EC 1.1.1.79, 1.1.1.81). Catalysed by glyoxylate/hydroxypyruvate/2-ketogluconate reductase: D782_0176; glyoxylate/hydroxypyruvate reductase: D782_2709.
Uridine <=> alpha-D-Ribose 1-phosphate. Uridine + Orthophosphate <=> Uracil + alpha-D-Ribose 1-phosphate (R01876, EC 2.4.2.2, 2.4.2.3). Catalysed by uridine phosphorylase: D782_4322; purine/pyrimidine-nucleoside phosphorylase: D782_3469.
D-Xylulose <=> D-Xylulose 5-phosphate. ATP + D-Xylulose <=> ADP + D-Xylulose 5-phosphate (R01639, EC 2.7.1.17). Catalysed by xylulokinase: D782_0163.
p-Tolualdehyde <=> Toluate. p-Tolualdehyde + NADP+ + H2O <=> Toluate + NADPH + H+ (R05289, EC 1.2.1.28). Catalysed by benzaldehyde dehydrogenase (NAD): D782_2094.
2-Methylbenzaldehyde <=> o-Toluate. 2-Methylbenzaldehyde + NADP+ + H2O <=> o-Toluate + NADPH + H+ (R05663, EC 1.2.1.28). Catalysed by benzaldehyde dehydrogenase (NAD): D782_2094.
3-Methylbenzaldehyde <=> m-Methylbenzoate. 3-Methylbenzaldehyde + NADP+ + H2O <=> m-Methylbenzoate + NADPH + H+ (R05664, EC 1.2.1.28). Catalysed by benzaldehyde dehydrogenase (NAD): D782_2094.
3,4-Dihydroxy-L-phenylalanine <=> 4,5-seco-Dopa. 3,4-Dihydroxy-L-phenylalanine + Oxygen <=> 4,5-seco-Dopa (R08836, EC 1.13.11.-). Catalysed by 4,5-DOPA dioxygenase extradiol: D782_0646.
Coproporphyrin III <=> Fe-coproporphyrin III. Fe-coproporphyrin III + 2 H+ <=> Coproporphyrin III + Fe2+ (R11329, EC 4.99.1.9). Catalysed by protoporphyrin/coproporphyrin ferrochelatase: D782_3348.
L-Leucine <=> 4-Methyl-2-oxopentanoate. L-Leucine + 2-Oxoglutarate <=> 4-Methyl-2-oxopentanoate + L-Glutamate (R01090, EC 2.6.1.42). Catalysed by branched-chain amino acid aminotransferase: D782_4381.
Oxaloacetate <=> L-Aspartate. L-Aspartate + 2-Oxoglutarate <=> Oxaloacetate + L-Glutamate (R00355, EC 2.6.1.1). Catalysed by aspartate aminotransferase: D782_2883.
Pyruvate <=> L-Alanine. L-Alanine + 2-Oxoglutarate <=> Pyruvate + L-Glutamate (R00258, EC 2.6.1.2). Catalysed by alanine-synthesizing transaminase: D782_1381.
N-Acetyl-L-citrulline <=> L-Citrulline. N-Acetyl-L-citrulline + H2O <=> Acetate + L-Citrulline (R09107, EC 3.5.1.16). Catalysed by acetylornithine deacetylase: D782_4405.
Anthraniloyl-CoA <=> 2-Methylquinolin-4-ol. Anthraniloyl-CoA + 2 Malonyl-CoA <=> 2-Methylquinolin-4-ol + 3 CO2 + 3 CoA (R12049, EC 2.3.1.-). Catalysed by acyl carrier protein: D782_0851, D782_0852, D782_2650, D782_3997, D782_4148.
Indoleglycerol phosphate <=> Indole. Indoleglycerol phosphate <=> Indole + D-Glyceraldehyde 3-phosphate (R02340, EC 4.2.1.20). Catalysed by tryptophan synthase alpha chain: D782_2447; tryptophan synthase beta chain: D782_2446.
Acetate <=> Acetyl-CoA. ATP + Acetate + CoA <=> AMP + Diphosphate + Acetyl-CoA (R00235, EC 6.2.1.1). Catalysed by acetyl-CoA synthetase: D782_4186.
CO2 <=> Formate. CO2 + Hydrogen <=> Formate (R12754, EC 1.17.98.5). Catalysed by formate dehydrogenase (hydrogenase) / hydrogen-dependent carbon dioxide reductase: D782_0987, D782_4183, D782_4184.
5,10-Methylenetetrahydrofolate <=> 5-Methyltetrahydrofolate. 5-Methyltetrahydrofolate + NAD+ <=> 5,10-Methylenetetrahydrofolate + NADH + H+ (R07168, EC 1.5.1.54). Catalysed by methylenetetrahydrofolate reductase (NADH): D782_4417.
Thiamin monophosphate <=> Thiamine. Thiamin monophosphate + H2O <=> Thiamine + Orthophosphate (R02135, EC 3.1.3.1, 3.1.3.100). Catalysed by alkaline phosphatase: D782_3476; ribosome biogenesis GTPase / thiamine phosphate phosphatase: D782_4099.
UDP-N-acetyl-alpha-D-glucosamine <=> UDP-2-acetamido-2,6-dideoxy-beta-L-arabino-hexos-4-ulose. UDP-N-acetyl-alpha-D-glucosamine <=> UDP-2-acetamido-2,6-dideoxy-beta-L-arabino-hexos-4-ulose + H2O (R09697, EC 4.2.1.115). Catalysed by UDP-N-acetylglucosamine 4,6-dehydratase: D782_1585.
Uracil <=> 5,6-Dihydrouracil. 5,6-Dihydrouracil + NAD+ <=> Uracil + NADH + H+ (R00977, EC 1.3.1.1). Catalysed by dihydropyrimidine dehydrogenase (NAD+) subunit PreT: D782_1476; dihydropyrimidine dehydrogenase (NAD+) subunit PreA: D782_1475.
Thymine <=> (R)-5,6-Dihydrothymine. (R)-5,6-Dihydrothymine + NAD+ <=> Thymine + NADH + H+ (R11026, EC 1.3.1.1). Catalysed by dihydropyrimidine dehydrogenase (NAD+) subunit PreT: D782_1476; dihydropyrimidine dehydrogenase (NAD+) subunit PreA: D782_1475.
5-Hydroxyisourate <=> 5-Hydroxy-2-oxo-4-ureido-2,5-dihydro-1H-imidazole-5-carboxylate. 5-Hydroxyisourate + H2O <=> 5-Hydroxy-2-oxo-4-ureido-2,5-dihydro-1H-imidazole-5-carboxylate (R06601, EC 3.5.2.17). Catalysed by 5-hydroxyisourate hydrolase: D782_2811.
L-Threonine <=> 2-Oxobutanoate. L-Threonine <=> 2-Oxobutanoate + Ammonia (R00996, EC 4.3.1.19). Catalysed by threonine dehydratase: D782_0575, D782_4379.
7,8-Dihydroneopterin 3'-triphosphate <=> 6-Pyruvoyltetrahydropterin. 7,8-Dihydroneopterin 3'-triphosphate <=> 6-Pyruvoyltetrahydropterin + Triphosphate (R04286, EC 4.2.3.12). Catalysed by 6-pyruvoyltetrahydropterin/6-carboxytetrahydropterin synthase: D782_0937.
N-Acetyl-D-mannosamine <=> N-Acetyl-D-mannosamine 6-phosphate. ATP + N-Acetyl-D-mannosamine <=> ADP + N-Acetyl-D-mannosamine 6-phosphate (R02705, EC 2.7.1.60). Catalysed by N-acylmannosamine kinase: D782_0479.
Ammonia <=> L-Glutamine. ATP + L-Glutamate + Ammonia <=> ADP + Orthophosphate + L-Glutamine (R00253, EC 6.3.1.2). Catalysed by glutamine synthetase: D782_4485.
Pseudaminic acid <=> CMP-pseudaminic acid. Pseudaminic acid + CTP <=> CMP-pseudaminic acid + Diphosphate (R09843, EC 2.7.7.81). Catalysed by pseudaminic acid cytidylyltransferase: D782_1587.
(2R)-3-Sulfolactate <=> 3-Sulfopyruvate. (2R)-3-Sulfolactate + NAD+ <=> 3-Sulfopyruvate + NADH + H+ (R07136, EC 1.1.1.37). Catalysed by malate dehydrogenase: D782_0465.
L-Aspartate 4-semialdehyde <=> L-2,4-Diaminobutanoate. L-Glutamate + L-Aspartate 4-semialdehyde <=> 2-Oxoglutarate + L-2,4-Diaminobutanoate (R06977, EC 2.6.1.76). Catalysed by diaminobutyrate-2-oxoglutarate transaminase: D782_2173.
4-Maleylacetoacetate <=> 4-Fumarylacetoacetate (R03181, EC 5.2.1.2). Catalysed by maleylacetoacetate isomerase: D782_1485.
O-Phospho-L-homoserine <=> L-Threonine. O-Phospho-L-homoserine + H2O <=> L-Threonine + Orthophosphate (R01466, EC 4.2.3.1). Catalysed by threonine synthase: D782_3860.
Palmitoyl-CoA <=> 3-Dehydrosphinganine. Palmitoyl-CoA + L-Serine <=> 3-Dehydrosphinganine + CoA + CO2 (R01281, EC 2.3.1.50). Catalysed by serine palmitoyltransferase: D782_4149.
Reduced FMN <=> FMN. Reduced FMN + NAD+ <=> FMN + NADH + H+ (R05705, EC 1.5.1.36, 1.5.1.41). Catalysed by flavin reductase (NADH): D782_3928; NAD(P)H-flavin reductase: D782_4311.
1-Dephospho-KDO2-lipid A <=> 1-PEtN-KDO2-lipid A. Phosphatidylethanolamine + 1-Dephospho-KDO2-lipid A <=> Diacylglycerol + 1-PEtN-KDO2-lipid A (R12202, EC 2.7.8.43). Catalysed by lipid A ethanolaminephosphotransferase: D782_3067.
Uracil <=> (Z)-3-Ureidoacrylate peracid. Uracil + Reduced FMN + Oxygen <=> (Z)-3-Ureidoacrylate peracid + FMN (R09936, EC 1.14.99.46). Catalysed by flavin reductase: D782_1310.
L-Serine <=> Pyruvate. L-Serine <=> Pyruvate + Ammonia (R00220, EC 4.3.1.17, 4.3.1.19). Catalysed by L-serine dehydratase: D782_0580, D782_0917, D782_1830; threonine dehydratase: D782_0575, D782_4379.
8-Amino-7-(carboxyamino)nonanoate <=> Dethiobiotin. 8-Amino-7-(carboxyamino)nonanoate + ATP <=> Dethiobiotin + ADP + Orthophosphate (R12934, EC 6.3.3.3). Catalysed by dethiobiotin synthetase: D782_2241, D782_3072.
Decaprenol phosphate + UDP-N-acetyl-D-glucosamine <=> GlcNAc-pyrophosphoryldecaprenol. UDP-N-acetyl-D-glucosamine + Decaprenol phosphate <=> UMP + GlcNAc-pyrophosphoryldecaprenol (R12075, EC 2.7.8.35). Catalysed by UDP-GlcNAc:undecaprenyl-phosphate/decaprenyl-phosphate GlcNAc-1-phosphate transferase: D782_4369.
S-Adenosyl-L-methionine <=> S-Adenosyl-L-homocysteine. S-Adenosyl-L-methionine + DNA cytosine <=> S-Adenosyl-L-homocysteine + 5-Methylcytosine in DNA (R04858, EC 2.1.1.37). Catalysed by DNA (cytosine-5)-methyltransferase 1: D782_1674.
1D-myo-Inositol 3-phosphate <=> myo-Inositol. 1D-myo-Inositol 3-phosphate + H2O <=> myo-Inositol + Orthophosphate (R01187, EC 3.1.3.25). Catalysed by myo-inositol-1(or 4)-monophosphatase: D782_1138.
D-arabino-Hex-3-ulose 6-phosphate <=> D-Fructose 6-phosphate (R05339, EC 5.3.1.27). Catalysed by 6-phospho-3-hexuloisomerase: D782_2346, D782_3531.
6-Phospho-D-gluconate <=> 2-Dehydro-3-deoxy-6-phospho-D-gluconate. 6-Phospho-D-gluconate <=> 2-Dehydro-3-deoxy-6-phospho-D-gluconate + H2O (R02036, EC 4.2.1.12). Catalysed by phosphogluconate dehydratase: D782_1789.
(S)-Malate <=> Pyruvate + CO2. (S)-Malate + NADP+ <=> Pyruvate + CO2 + NADPH + H+ (R00216, EC 1.1.1.40). Catalysed by malate dehydrogenase (oxaloacetate-decarboxylating)(NADP+): D782_1200.
sn-Glycerol 3-phosphate <=> 1-Acyl-sn-glycerol 3-phosphate. sn-Glycerol 3-phosphate + Acyl-CoA <=> 1-Acyl-sn-glycerol 3-phosphate + CoA (R00851, EC 2.3.1.15). Catalysed by glycerol-3-phosphate O-acyltransferase: D782_4224.
1-Acyl-sn-glycerol 3-phosphate <=> Phosphatidate. Phosphatidate + CoA <=> 1-Acyl-sn-glycerol 3-phosphate + Acyl-CoA (R02241, EC 2.3.1.51). Catalysed by 1-acyl-sn-glycerol-3-phosphate acyltransferase: D782_0669.
(S)-1-Pyrroline-5-carboxylate <=> L-Proline. L-Proline + NAD+ <=> (S)-1-Pyrroline-5-carboxylate + NADH + H+ (R01248, EC 1.5.1.2). Catalysed by pyrroline-5-carboxylate reductase: D782_3474.
1,6-Anhydro-N-acetyl-beta-muramate <=> N-Acetylmuramic acid 6-phosphate. ATP + 1,6-Anhydro-N-acetyl-beta-muramate + H2O <=> ADP + N-Acetylmuramic acid 6-phosphate (R12755, EC 2.7.1.170). Catalysed by anhydro-N-acetylmuramic acid kinase: D782_2039.
Prephenate <=> L-Arogenate. Oxaloacetate + L-Arogenate <=> L-Aspartate + Prephenate (R01731, EC 2.6.1.57). Catalysed by aromatic-amino-acid transaminase: D782_4211.
alpha-D-Glucose 6-phosphate <=> D-Glucose 1-phosphate. D-Glucose 1-phosphate <=> alpha-D-Glucose 6-phosphate (R00959, EC 5.4.2.2). Catalysed by phosphoglucomutase: D782_3158.
Benzaldehyde <=> Benzoate. Benzaldehyde + NAD+ + H2O <=> Benzoate + NADH + H+ (R01419, EC 1.2.1.28). Catalysed by benzaldehyde dehydrogenase (NAD): D782_2094.
Pectin <=> Pectate. Pectin + n H2O <=> n Methanol + Pectate (R02362, EC 3.1.1.11). Catalysed by pectinesterase: D782_3078.
L-Ornithine <=> D-Ornithine (R00672, EC 5.1.1.10). Catalysed by amino-acid racemase: D782_0870.
L-Arogenate <=> L-Phenylalanine. L-Arogenate <=> L-Phenylalanine + H2O + CO2 (R00691, EC 4.2.1.51). Catalysed by chorismate mutase / prephenate dehydratase: chorismate mutase.
N-Acetyl-D-glucosamine <=> N-Acetyl-D-glucosamine 6-phosphate. ATP + N-Acetyl-D-glucosamine <=> ADP + N-Acetyl-D-glucosamine 6-phosphate (R01201, EC 2.7.1.59). Catalysed by N-acetylglucosamine kinase: D782_2636.
L-Ornithine <=> Putrescine. L-Ornithine <=> Putrescine + CO2 (R00670, EC 4.1.1.17). Catalysed by ornithine decarboxylase: D782_0726, D782_3157.
Nitrate <=> Nitrite. Nitrate + Hydroquinone <=> Nitrite + Quinone + H2O (R09497, EC 1.7.5.1). Catalysed by nitrate reductase / nitrite oxidoreductase, alpha subunit: D782_1906, D782_2124; nitrate reductase / nitrite oxidoreductase, beta subunit: D782_1907, D782_2123; nitrate reductase gamma subunit: D782_1909, D782_2121.
UDP-alpha-D-galactose <=> UDP-alpha-D-galactofuranose (R00505, EC 5.4.99.9). Catalysed by UDP-galactopyranose mutase: D782_1595.
Hexadecanoic acid <=> Palmitoyl-CoA. ATP + Hexadecanoic acid + CoA <=> AMP + Palmitoyl-CoA + Diphosphate (R01280, EC 6.2.1.3). Catalysed by long-chain-fatty-acid---CoA ligase: D782_1838.

Name of this pathway: Metabolic pathways - Enterobacteriaceae bacterium FGI 57
KEGG pathway ebf01100
